Glycolysis / Gluconeogenesis in Bacillus subtilis subsp. subtilis str. 168
Subsystem of acl1_transposed_filled_constrained (YahyaFarooqi/AntiGEM), a genome-scale metabolic model of Bacillus subtilis subsp. subtilis str. 168. It holds 10 reactions and 14 genes.
The model file names no subsystems; reactions are grouped by the subsystem or pathway that their identifiers have in BiGG, VMH, KEGG or MetaCyc, so a group may be only a fragment of its pathway.

reaction | equation | compartment | EC | gene rule | PMID
Fructose-bisphosphate aldolase | D-Fructose 1,6-bisphosphate => Dihydroxyacetone phosphate + Glyceraldehyde 3-phosphate | cytosol | 4.1.2.13 | iolJ or fbaA | -
Glyceraldehyde-3-phosphate dehydrogenase | Glyceraldehyde 3-phosphate + NAD+ + Phosphate => 3-Phospho-D-glyceroyl phosphate + H+ + NADH | cytosol | 1.2.1.12, 1.2.1.59 | gapA | -
Glyceraldehyde-3-phosphate dehydrogenase (NAD(P)+) (phosphorylating) | 3-Phospho-D-glyceroyl phosphate + H+ + NADPH => Glyceraldehyde 3-phosphate + NADP+ + Phosphate | cytosol | 1.2.1.13, 1.2.1.59 | gapB | -
Triose-phosphate isomerase | Glyceraldehyde 3-phosphate => Dihydroxyacetone phosphate | cytosol | 5.3.1.1 | tpiA | -
Enolase | H2O + Phosphoenolpyruvate => D-Glycerate 2-phosphate | cytosol | 4.2.1.11 | eno | -
Phosphoglycerate mutase | D-Glycerate 2-phosphate => 3-Phospho-D-glycerate | cytosol | 5.4.2.1, 5.4.2.11, 5.4.2.12 | pgm | -
Phosphoglycerate kinase | 3-Phospho-D-glycerate + ATP => 3-Phospho-D-glyceroyl phosphate + ADP | cytosol | 2.7.2.3 | pgk | -
Glucose-6-phosphate isomerase | D-Glucose 6-phosphate => D-Fructose 6-phosphate | cytosol | 5.3.1.9 | pgi | -
Pyruvate dehydrogenase | CoA + NAD+ + Pyruvate => Acetyl-CoA + CO2 + NADH | cytosol | 1.8.1.4, 1.2.1.51, 1.2.4.1, 2.3.1.12 | pdhA and pdhB and pdhC and pdhD | -
Phosphofructokinase | ADP + D-Fructose 1,6-bisphosphate + H+ => ATP + D-Fructose 6-phosphate | cytosol | 2.7.1.11 | pfkA | -